Ribosome - Rhodococcus sp. M8-50
KEGG pathway rhos03010
Organism: Rhodococcus sp. M8-50 (Prokaryotes > Bacteria > Actinomycetota > Rhodococcus)
The steps and any description are KEGG's general ones. This genome's genes are matched to them by orthology.
Only part of this genome's gene assignments is listed here.
Class: Genetic Information Processing > Translation

## Genes
  rplA (QWW67_08730): large subunit ribosomal protein L1 [K02863]
  rplJ (QWW67_08725): large subunit ribosomal protein L10 [K02864]
  rplK (QWW67_08735): large subunit ribosomal protein L11 [K02867]
  rplN (QWW67_07955): large subunit ribosomal protein L14 [K02874]
  rplO (QWW67_07910): large subunit ribosomal protein L15 [K02876]
  rplP (QWW67_07970): large subunit ribosomal protein L16 [K02878]
  rplQ (QWW67_07855): large subunit ribosomal protein L17 [K02879]
  rplR (QWW67_07925): large subunit ribosomal protein L18 [K02881]
  rplT (QWW67_04040): large subunit ribosomal protein L20 [K02887]
  rplU (QWW67_00805): large subunit ribosomal protein L21 [K02888]
  rplV (QWW67_07980): large subunit ribosomal protein L22 [K02890]
  rplW (QWW67_07995): large subunit ribosomal protein L23 [K02892]
  rplX (QWW67_07950): large subunit ribosomal protein L24 [K02895]
  rpmA (QWW67_00810): large subunit ribosomal protein L27 [K02899]
  rpmB (QWW67_00885): large subunit ribosomal protein L28 [K02902]
  rpmB (QWW67_24480): large subunit ribosomal protein L28 [K02902]
  rpmC (QWW67_07965): large subunit ribosomal protein L29 [K02904]
  rplC (QWW67_08005): large subunit ribosomal protein L3 [K02906]
  rpmD (QWW67_07915): large subunit ribosomal protein L30 [K02907]
  QWW67_24490: type B 50S ribosomal protein L31 [K02909]
  rpmF (QWW67_00925): large subunit ribosomal protein L32 [K02911]
  rpmF (QWW67_24495): large subunit ribosomal protein L32 [K02911]
  rpmG (QWW67_08765): large subunit ribosomal protein L33 [K02913]
  rpmG (QWW67_24475): large subunit ribosomal protein L33 [K02913]
  rpmH (QWW67_17370): large subunit ribosomal protein L34 [K02914]
  rpmI (QWW67_04045): large subunit ribosomal protein L35 [K02916]
  rpmJ (QWW67_07880): large subunit ribosomal protein L36 [K02919]
  rplE (QWW67_07945): large subunit ribosomal protein L5 [K02931]
  rplL (QWW67_08720): large subunit ribosomal protein L7/L12 [K02935]
  rplI (QWW67_16595): large subunit ribosomal protein L9 [K02939]
  rpsA (QWW67_04305): small subunit ribosomal protein S1 [K02945]
  rpsK (QWW67_07870): small subunit ribosomal protein S11 [K02948]
  rpsL (QWW67_08510): small subunit ribosomal protein S12 [K02950]
  rpsM (QWW67_07875): small subunit ribosomal protein S13 [K02952]
  rpsO (QWW67_01465): small subunit ribosomal protein S15 [K02956]
  rpsP (QWW67_01080): small subunit ribosomal protein S16 [K02959]
  rpsQ (QWW67_07960): small subunit ribosomal protein S17 [K02961]
  rpsR (QWW67_16600): small subunit ribosomal protein S18 [K02963]
  rpsR (QWW67_24465): small subunit ribosomal protein S18 [K02963]
  rpsS (QWW67_07985): small subunit ribosomal protein S19 [K02965]
  rpsB (QWW67_01225): small subunit ribosomal protein S2 [K02967]
  rpsC (QWW67_07975): small subunit ribosomal protein S3 [K02982]
  rpsD (QWW67_07865): small subunit ribosomal protein S4 [K02986]
  rpsE (QWW67_07920): small subunit ribosomal protein S5 [K02988]
  rpsF (QWW67_16610): small subunit ribosomal protein S6 [K02990]
  rpsG (QWW67_08505): small subunit ribosomal protein S7 [K02992]
  rpsH (QWW67_07935): small subunit ribosomal protein S8 [K02994]
  rpsI (QWW67_07775): small subunit ribosomal protein S9 [K02996]
